Aminobenzoate degradation in Lactiplantibacillus plantarum
Subsystem of Lactobacillus plantarum strain Nizo2776 (Tjmoutinho/Lactobacillus), a genome-scale metabolic model of Lactiplantibacillus plantarum. It holds 3 reactions and 2 genes.
The model file names no subsystems; reactions are grouped by the subsystem or pathway that their identifiers have in BiGG, VMH, KEGG or MetaCyc, so a group may be only a fragment of its pathway.

- H2O + Benzamide -> NH3 + Benzoate in the cytosol. Acylamide aminohydrolase (EC 3.5.1.4), encoded by 1590_._210_._peg_._2019.
- H2O + DNTP <-> H+ + PNP + DETP in the cytosol. rxn03721 (EC 3.1.8.1), encoded by 1590_._210_._peg_._521.
- H2O + Paraoxon <-> H+ + PNP + Diethylphosphoric acid in the cytosol. rxn03837 (EC 3.1.8.1), encoded by 1590_._210_._peg_._521.

Genes: 1590_._210_._peg_._2019, 1590_._210_._peg_._521